One subsystem of 1499681.0 (lanl/friendlyNets), a genome-scale metabolic model of Collinsella sp. MS5: 3 reactions and 1 gene.
The model file names no subsystems; reactions are grouped by the subsystem or pathway that their identifiers have in BiGG, VMH, KEGG or MetaCyc, so a group may be only a fragment of its pathway.

1. sn-Glycerol-3-phosphate:NADP+ 2-oxidoreductase, EC 1.1.1.94
   NADP + Glycerol-3-phosphate <=> NADPH + H+ + Glycerone-phosphate  (cytosol)
   Genes: MBU9063208.1

2. sn-Glycerol-3-phosphate:NAD+ 2-oxidoreductase, EC 1.1.1.8, 1.1.1.94
   NAD + Glycerol-3-phosphate <=> NADH + H+ + Glycerone-phosphate  (cytosol)
   Genes: MBU9063208.1

3. CTP:sn-glycerol-3-phosphate cytidylyltransferase, EC 2.7.7.39
   CTP + Glycerol-3-phosphate => PPi + CDPglycerol  (cytosol)

Subsystem: Glycerophospholipid metabolism